The Consensus Genome-Scale Metabolic Model of Yeast (cltorrealba/DC_dFBA_Zenteno): Lipoic acid metabolism
Organism: Saccharomyces cerevisiae S288C
6 reactions and 3 genes.

1. Putative lipoate-protein ligase A (EC 6.3.1.20) (Altered inheritance rate of mitochondria protein 22)
   ATP + H+ + (R)-Lipoate → diphosphate + Lipoyl-AMP  (cytoplasm)
   Genes: AIM22 [YJL046W]
   Note: added after new annotation (PR #142)

2. [lipoyl-carrier protein]-L-lysine:lipoate ligase (AMP-forming), EC 6.3.1.20
   ATP + (R)-Lipoate + Apoprotein → AMP + diphosphate + Protein N6-(lipoyl)lysine  (cytoplasm)
   Genes: AIM22 [YJL046W]
   Note: added after new annotation (PR #142)

3. octanoyl-[acp]:protein N6-octanoyltransferase, EC 2.3.1.181
   octanoyl-ACP + Apoprotein ⇌ ACP1 + Protein N6-(octanoyl)lysine  (mitochondrion)
   Genes: LIP2 [YLR239C]
   Note: added after new annotation (PR #142)

4. lipoyl-[acp]:protein N6-lipoyltransferase, EC 2.3.1.181
   Apoprotein + Lipoyl-[acp] ⇌ ACP1 + Protein N6-(lipoyl)lysine  (mitochondrion)
   Genes: LIP2 [YLR239C]
   Note: added after new annotation (PR #142)

5. protein N6-(octanoyl)lysine:sulfur sulfurtransferase, EC 2.8.1.8
   2 S-adenosyl-L-methionine + Protein N6-(octanoyl)lysine + 2 Sulfur donor ⇌ 2 L-methionine + Protein N6-(lipoyl)lysine + 2 5'-Deoxyadenosine  (mitochondrion)
   Genes: LIP5 [YOR196C]
   Note: added after new annotation (PR #142)

6. octanoyl-[acp]:sulfur sulfurtransferase, EC 2.8.1.8
   octanoyl-ACP + 2 S-adenosyl-L-methionine + 2 Sulfur donor ⇌ 2 L-methionine + Lipoyl-[acp] + 2 5'-Deoxyadenosine  (mitochondrion)
   Genes: LIP5 [YOR196C]
   Note: added after new annotation (PR #142)